One subsystem of 16bestgem Thalassiosira pseudonana, a genome-scale metabolic model of Thalassiosira pseudonana: 5 reactions and 29 genes.

reaction | equation | compartment | EC | gene rule | PMID
ribonucleotide reductase large chain subunit | CDP + a reduced thioredoxin → dCDP + an oxidized thioredoxin + H2O | cytosol | - | (THAPSDRAFT_268807) or (THAPSDRAFT_33670) or (THAPSDRAFT_8522 and THAPSDRAFT_32555) or (THAPSDRAFT_370) or (THAPSDRAFT_33019) or (THAPSDRAFT_370 and THAPSDRAFT_268807) or (THAPSDRAFT_31447) | -
nucleoside diphosphate kinase | ATP + dCDP → ADP + dCTP | cytosol | - | (THAPSDRAFT_3779) or (THAPSDRAFT_28487) or (THAPSDRAFT_268807) or (THAPSDRAFT_261771) or (THAPSDRAFT_12070) or (THAPSDRAFT_31091) or (THAPSDRAFT_6290) or (THAPSDRAFT_2946) or (THAPSDRAFT_370) or (THAPSDRAFT_370 and THAPSDRAFT_268807) or (THAPSDRAFT_12070 and THAPSDRAFT_6290) or (THAPSDRAFT_2386) or (THAPSDRAFT_18796) or (THAPSDRAFT_18076 and THAPSDRAFT_18662) or (THAPSDRAFT_9511) | -
possible thymidylate synthase | a 5,10-methylenetetrahydrofolate + dUMP → dTMP + a 7,8-dihydrofolate | cytosol | - | (THAPSDRAFT_42457) or (THAPSDRAFT_262514) or (THAPSDRAFT_261857) or (THAPS_13647) or (THAPS_16082 and THAPSDRAFT_30149 and THAPSDRAFT_15328) or (THAPSDRAFT_31256) or (THAPSDRAFT_264413) | -
ATP:dTMP phosphotransferase | ATP + dTMP → ADP + dTDP | cytosol | - | THAPSDRAFT_2441 | -
nucleoside diphosphate kinase | ATP + dTDP → dTTP + ADP | cytosol | - | (THAPSDRAFT_6290) or (THAPSDRAFT_31091) or (THAPSDRAFT_3779) or (THAPSDRAFT_12070) or (THAPSDRAFT_268807) or (THAPSDRAFT_18796) or (THAPSDRAFT_18076 and THAPSDRAFT_18662) or (THAPSDRAFT_28487) or (THAPSDRAFT_2946) or (THAPSDRAFT_261771) or (THAPSDRAFT_370) or (THAPSDRAFT_9511) or (THAPSDRAFT_370 and THAPSDRAFT_268807) or (THAPSDRAFT_12070 and THAPSDRAFT_6290) or (THAPSDRAFT_2386) | -

Subsystem: pyrimidine deoxyribonucleotides de novo biosynthesis IV